Lactobacillus_reuteri_MM2_3_ (opencobra/cobratoolbox): Butanoate metabolism
Organism: Limosilactobacillus reuteri MM2-3
6 reactions and 4 genes.

1. acetolactate decarboxylase, EC 4.1.1.5
   (S)-2-Acetolactate + H+ → (R)-Acetoin + CO2  (cytosol)
   Genes: 585517.3.peg.537

2. acetoin dehydrogenase, EC 1.1.1.303
   (R)-Acetoin + NAD+ → Diacetyl + H+ + NADH  (cytosol)
   Genes: 585517.3.peg.645

3. R R butanediol dehydrogenase, EC 1.1.1.4
   R R 2 3 Butanediol + NAD+ ⇌ (R)-Acetoin + H+ + NADH  (cytosol)
   Genes: 585517.3.peg.645

4. acetoacetyl-CoA reductase reversible
   Acetoacetyl-CoA + H+ + NADPH → (S)-3-hydroxybutanoyl-CoA(4-) + NADP+  (cytosol)
   Genes: 585517.3.peg.506

5. succinate-semialdehyde dehydrogenase (NAD), reversible
   H2O + NAD+ + Succinic semialdehyde ⇌ 2 H+ + NADH + Succinate  (cytosol)
   Genes: 585517.3.peg.440

6. succinate-semialdehyde dehydrogenase (NADP), reversible
   H2O + NADP+ + Succinic semialdehyde ⇌ 2 H+ + NADPH + Succinate  (cytosol)
   Genes: 585517.3.peg.440